Ascorbate and aldarate metabolism in Salmonella enterica subsp enterica serovar Heidelberg str CFSAN00325
Subsystem of AGORA2 Salmonella enterica subsp enterica serovar Heidelberg str CFSAN00325, a genome-scale metabolic model of Salmonella enterica subsp enterica serovar Heidelberg str CFSAN00325, version 2.01. It holds 6 reactions and 4 genes.

reaction | equation | compartment | EC | gene rule | PMID
ASCBPL: L-ascorbate 6-phosphate lactonase | L-ascorbate-6-phosphate + H2O → 3-keto-L-gulonate-6-phosphate + H+ | cytosol | 3.1.1.- | CFSAN00325_RS40325 | -
GALCTD: galactarate dehydratase | D-Galactarate → 5-Dehydro-4-deoxy-D-glucarate + H2O | cytosol | 4.2.1.42 | CFSAN00325_RS29410 | -
GLCRAL: 5-dehydro-4-deoxyglucarate aldolase | 5-Dehydro-4-deoxy-D-glucarate → 2-Hydroxy-3-oxopropanoate + Pyruvate | cytosol | 4.1.2.20 | CFSAN00325_RS29405 | -
2DH3DGLCA: 2-dehydro-3-deoxyglucarate aldolase (EC 4.1.2.20) | 2-Hydroxy-3-oxopropanoate + Pyruvate ⇌ 2-Dehydro-3-deoxy-D-glucarate | cytosol | 4.1.2.20 | CFSAN00325_RS29405 | -
GLCRD: glucarate dehydratase | D-glucarate(2-) → 5-Dehydro-4-deoxy-D-glucarate + H2O | cytosol | 4.2.1.40 | CFSAN00325_RS24605 | -
GLCRHL: D-glucarate hydro-lyase | D-glucarate(2-) → 2-Dehydro-3-deoxy-D-glucarate + H2O | cytosol | 4.2.1.40 | CFSAN00325_RS24605 | -